AGORA 1.03 Lactococcus raffinolactis 4877: Fructose and mannose metabolism
Organism: Lactococcus raffinolactis 4877
11 reactions and 11 genes.

1. Hexokinase (D-Mannose:ATP), EC 2.7.1.1, 2.7.1.7
   ATP + D-Mannose -> ADP + H+ + D-Mannose 6-phosphate  (cytosol)

2. Mannose-6-Phosphate Isomerase, EC 5.3.1.8
   D-Mannose 6-phosphate <-> D-Fructose 6-phosphate  (cytosol)
   Genes: g.25584.CDS.1495

3. D-Fructose-6-phosphate D-erythrose-4-phosphate-lyase
   D-Fructose 6-phosphate + phosphate -> Acetyl phosphate + D-Erythrose 4-phosphate + H2O  (cytosol)
   Genes: g.25584.CDS.336 or g.25584.CDS.840

4. mannitol-1-phosphate 5-dehydrogenase, EC 1.1.1.17
   D-Mannitol 1-phosphate + NAD+ <-> D-Fructose 6-phosphate + H+ + NADH  (cytosol)
   Genes: g.25584.CDS.1155 or g.25584.CDS.1155

5. sorbitol-6-phosphate dehydrogenase, EC 1.1.1.140
   NAD+ + D-Sorbitol 6-phosphate <-> D-Fructose 6-phosphate + H+ + NADH  (cytosol)
   Genes: g.25584.CDS.2093 or g.25584.CDS.2093

6. Rhamnulose-1-phosphate aldolase, EC 4.1.2.19
   L-Rhamnulose 1-phosphate <-> Dihydroxyacetone phosphate + (S)-lactaldehyde  (cytosol)
   Genes: g.25584.CDS.336 or g.25584.CDS.840

7. D-Fructose 1-Phosphate D-Glyceraldehyde-3-Phosphate-Lyase, EC 4.1.2.13
   D-Fructose 1-phosphate <-> Dihydroxyacetone phosphate + D-Glyceraldehyde  (cytosol)
   Genes: g.25584.CDS.906 or g.25584.CDS.542

8. Triokinase, EC 2.7.1.28
   ATP + D-Glyceraldehyde -> ADP + Glyceraldehyde 3-phosphate + H+  (cytosol)
   Genes: g.25584.CDS.875

9. xylose isomerase, EC 5.3.1.5
   D-glucose <-> D-Fructose  (cytosol)
   Genes: g.25584.CDS.1829

10. Hexokinase (D-Fructose:ATP), EC 2.7.1.1, 2.7.1.4
   ATP + D-Fructose -> ADP + D-Fructose 6-phosphate + H+  (cytosol)
   Genes: g.25584.CDS.85

11. Ketohexokinase, EC 2.7.1.3
   ATP + D-Fructose -> ADP + D-Fructose 1-phosphate + H+  (cytosol)
   Genes: g.25584.CDS.526

Genes: g.25584.CDS.336, g.25584.CDS.840, g.25584.CDS.906, g.25584.CDS.542, g.25584.CDS.85, g.25584.CDS.526, g.25584.CDS.1155, g.25584.CDS.1495, g.25584.CDS.2093, g.25584.CDS.875, g.25584.CDS.1829